CoA synthesis in Shigella flexneri 2002017
Subsystem of AGORA 1.03 Shigella flexneri 2002017, a genome-scale metabolic model of Shigella flexneri 2002017. It holds 13 reactions and 13 genes.

1. ATP:Pantothenate 4-Phosphotransferase (r0578)
   ATP + pantetheine <-> ADP + H+ + Pantetheine 4-phosphate  (cytosol)
   Genes: g.2556.peg.4780

2. Phosphopantetheine Adenylyltransferase (Ec 2.7.7.3) (PTPAT)
   ATP + H+ + Pantetheine 4-phosphate -> Dephospho-CoA + Diphosphate  (cytosol)
   Genes: 591020.3.peg.4299

3. Dephospho Coenzyme A Kinase (DPCOAK), EC 2.7.1.24
   ATP + Dephospho-CoA -> ADP + CoA + H+  (cytosol)
   Genes: 591020.3.peg.113

4. 2 dehydropantoate formaldehyde lyase 3 methyl 2 oxobutanoate forming (2DHPL)
   2-Dehydropantoate <-> 3-methyl-2-oxobutanoate + formaldehyde  (cytosol)
   Genes: g.2556.peg.4972

5. 3-methyl-2-oxobutanoate hydroxymethyltransferase (MOHMT), EC 2.1.2.11
   3-methyl-2-oxobutanoate + H2O + 5,10-Methylenetetrahydrofolate -> 2-Dehydropantoate + 5,6,7,8-Tetrahydrofolate  (cytosol)
   Genes: 591020.3.peg.146

6. 2 dehydropantoate 2 reductase (DPRr)
   2-Dehydropantoate + H+ + NADPH <-> NADP+ + (R)-Pantoate  (cytosol)
   Genes: 591020.3.peg.425

7. pantothenate synthase (PANTS), EC 6.3.2.1
   beta-alanine + ATP + (R)-Pantoate -> AMP + H+ + (R)-Pantothenate + Diphosphate  (cytosol)
   Genes: 591020.3.peg.145

8. Pantothenate Kinase (PNTK), EC 2.7.1.33
   ATP + (R)-Pantothenate -> D-4-Phosphopantothenate + ADP + H+  (cytosol)
   Genes: 591020.3.peg.4736

9. Phosphopantothenate-Cysteine Ligase (PPNCL3), EC 6.3.2, 6.3.2.5
   D-4-Phosphopantothenate + ATP + L-cysteine -> N-((R)-4-Phosphopantothenoyl)-L-cysteine + AMP + H+ + Diphosphate  (cytosol)
   Genes: 591020.3.peg.4304

10. Phosphopantothenoylcysteine Decarboxylase (PPCDC), EC 4.1.1.36
   N-((R)-4-Phosphopantothenoyl)-L-cysteine + H+ -> CO2 + Pantetheine 4-phosphate  (cytosol)
   Genes: 591020.3.peg.4304

11. (R)-4-Phosphopantothenate:L-Cysteine Ligase Ec:6.3.2.5 (r0671)
   D-4-Phosphopantothenate + CTP + L-cysteine -> N-((R)-4-Phosphopantothenoyl)-L-cysteine + CMP + H+ + Diphosphate  (cytosol)
   Genes: g.2556.peg.3361

12. acyl-carrier protein synthase (ACPS1), EC 2.7.8.7
   apoprotein + CoA -> acyl carrier protein + H+ + adenosine 3,5-bismonophosphate(4-)  (cytosol)
   Genes: g.2556.peg.2523

13. [acyl-carrier-protein] phosphodiesterase (ACPpds), EC 3.1.4.14
   acyl carrier protein + H2O -> apoprotein + H+ + Pantetheine 4-phosphate  (cytosol)
   Genes: g.2556.peg.3989 or g.2556.peg.3986

Genes: g.2556.peg.4972, g.2556.peg.2523, g.2556.peg.3989, g.2556.peg.3986, 591020.3.peg.113, 591020.3.peg.425, 591020.3.peg.146, 591020.3.peg.145, 591020.3.peg.4736, 591020.3.peg.4304, 591020.3.peg.4299, g.2556.peg.4780, g.2556.peg.3361